One subsystem of Path2Models BMID000000142783, a genome-scale metabolic model of Listeria monocytogenes SLCC2755: 31 reactions and 25 genes.
The model assigns no subsystems; reactions are grouped by the KEGG pathway of their KEGG reaction, so a group may be only a fragment of its pathway. Arrows are two-way because the pipeline did not curate directions.

- H(+) + L-glutamine zwitterion + ADP + phosphate <=> NH4(+) + ATP + L-glutamate in the intracellular. L-Glutamate:ammonia ligase (ADP-forming) (EC 6.3.1.2), encoded by LMOSLCC2755_1302. KEGG R00253.
- H2O + NADP(+) + L-glutamate <=> H(+) + NH4(+) + 2-oxoglutarate + NADPH in the intracellular. L-Glutamate:NADP+ oxidoreductase (deaminating) (EC 1.4.1.13, 1.4.1.2, 1.4.1.3, 1.4.1.4), encoded by LMOSLCC2755_0565 or LMOSLCC2755_1791 or LMOSLCC2755_1792 or LMOSLCC2755_1957. KEGG R00248.
- 2-oxoglutarate + 4-hydroxy-L-glutamate(1-) <=> L-glutamate + D-4-hydroxy-2-oxoglutarate in the intracellular. L-erythro-4-hydroxyglutamate:2-oxoglutarate aminotransferase (EC 2.6.1.1, 2.6.1.23), encoded by LMOSLCC2755_1957 or LMOSLCC2755_1629. KEGG R05052.
- 4-hydroxy-L-glutamate(1-) + oxaloacetate <=> D-4-hydroxy-2-oxoglutarate + D-aspartate(1-) in the intracellular. D-Aspartate:2-oxoglutarate aminotransferase (EC 2.6.1.21), encoded by LMOSLCC2755_1629 or LMOSLCC2755_1957. KEGG R05053.
- H(+) + CoA + N-acetyl-L-glutamate(2-) <=> acetyl-CoA(4-) + L-glutamate in the intracellular. acetyl-CoA:L-glutamate N-acetyltransferase (EC 2.1.4.1, 2.3.1.1), encoded by LMOSLCC2755_1599. KEGG R00259.
- H(+) + N-acetylputrescinium + CoA <=> putrescine + acetyl-CoA(4-) in the intracellular. acetyl-CoA:putrescine N-acetyltransferase (EC 2.3.1.57), encoded by LMOSLCC2755_0009 or LMOSLCC2755_2406. KEGG R01154.
- putrescine + acetate <=> N-acetylputrescinium + H2O in the intracellular. N-Acetylputrescine acetylhydrolase (EC 3.5.1.62), encoded by LMOSLCC2755_0009 or LMOSLCC2755_2406. KEGG R01156.
- L-ornithinium(1+) + N-acetyl-L-glutamate(2-) <=> N(2)-acetyl-L-ornithine zwitterion + L-glutamate in the intracellular. N2-Acetyl-L-ornithine:L-glutamate N-acetyltransferase (EC 2.3.1.35), encoded by LMOSLCC2755_1599. KEGG R02282.
- H2O + N(2)-acetyl-L-ornithine zwitterion <=> L-ornithinium(1+) + acetate in the intracellular. N2-Acetyl-L-ornithine amidohydrolase (EC 3.5.1.14, 3.5.1.16), encoded by LMOSLCC2755_1599. KEGG R00669.
- H(+) + L-citrulline zwitterion + phosphate <=> L-ornithinium(1+) + carbamoyl phosphate(2-) in the intracellular. Carbamoyl-phosphate:L-ornithine carbamoyltransferase (EC 2.1.3.3), encoded by LMOSLCC2755_1596. KEGG R01398.
- 2 H(+) + carbamoyl phosphate(2-) + ADP <=> CO(2) + NH4(+) + ATP in the intracellular. ATP:carbamate phosphotransferase (EC 2.7.2.2), encoded by LMOSLCC2755_0044. KEGG R00150.
- 3 H(+) + carbamoyl phosphate(2-) + 2 ADP + phosphate <=> CO(2) + NH4(+) + H2O + 2 ATP in the intracellular. Carbon-dioxide:ammonia ligase (ADP-forming,carbamate-phosphorylating) (EC 6.3.4.16), encoded by LMOSLCC2755_0044. KEGG R00149.
- H2O + 4-guanidiniumylbutanamide(1+) <=> 4-guanidinobutanoic acid zwitterion + NH4(+) in the intracellular. 4-Guanidinobutanamide amidohydrolase (EC 3.5.1.4), encoded by LMOSLCC2755_0847 or LMOSLCC2755_2616. KEGG R03180.
- H2O + agmatinium(2+) <=> N-carbamoylputrescinium(1+) + NH4(+) in the intracellular. Agmatine iminohydrolase (EC 3.5.3.12), encoded by LMOSLCC2755_0043 or LMOSLCC2755_0045. KEGG R01416.
- H2O + L-argininium(1+) <=> NH4(+) + L-citrulline zwitterion in the intracellular. L-Arginine iminohydrolase (EC 3.5.3.15, 3.5.3.6), encoded by LMOSLCC2755_0048. KEGG R00552.
- H(+) + diphosphate(3-) + AMP + (N(omega)-L-arginino)succinate(1-) <=> L-citrulline zwitterion + ATP + L-aspartate(1-) in the intracellular. L-Citrulline:L-aspartate ligase (AMP-forming) (EC 6.3.4.5), encoded by LMOSLCC2755_2153. KEGG R01954.
- 4 H2O + 2 L-citrulline zwitterion + 2 nitric oxide + 3 NADP(+) <=> H(+) + 4 dioxygen + 3 NADPH + 2 L-argininium(1+) in the intracellular. L-Arginine,NADPH:oxygen oxidoreductase (nitric-oxide-forming) (EC 1.14.13.165, 1.14.13.39), encoded by LMOSLCC2755_0048. KEGG R00557.
- L-argininium(1+) + fumarate(2-) <=> (N(omega)-L-arginino)succinate(1-) in the intracellular. 2-(Nomega-L-arginino)succinate arginine-lyase (fumarate-forming) (EC 4.3.2.1), encoded by LMOSLCC2755_2154. KEGG R01086.
- H2O + NAD(+) + L-glutamate <=> H(+) + NADH(2-) + NH4(+) + 2-oxoglutarate in the intracellular. L-glutamate:NAD+ oxidoreductase (deaminating) (EC 1.4.1.2, 1.4.1.3, 1.4.1.4), encoded by LMOSLCC2755_0565 or LMOSLCC2755_1791 or LMOSLCC2755_1792 or LMOSLCC2755_1957. KEGG R00243.
- H(+) + H(+) + NADH(2-) + (S)-1-pyrroline-5-carboxylate <=> L-proline + NAD(+) in the intracellular. L-Proline:NAD+ 5-oxidoreductase (EC 1.5.1.2, 1.5.99.8), encoded by LMOSLCC2755_0394 or LMOSLCC2755_1390. KEGG R01248.
- H(+) + H(+) + NADH(2-) + 1-pyrroline-3-hydroxy-5-carboxylate <=> NAD(+) + trans-4-hydroxy-L-proline zwitterion in the intracellular. trans-4-Hydroxy-L-proline:NAD+ 5-oxidoreductase (EC 1.5.1.12, 1.5.1.2), encoded by LMOSLCC2755_0394 or LMOSLCC2755_1390. KEGG R03291.
- H(+) + H(+) + NADPH + 1-pyrroline-3-hydroxy-5-carboxylate <=> NADP(+) + trans-4-hydroxy-L-proline zwitterion in the intracellular. trans-4-Hydroxy-L-proline:NADP+ 5-oxidoreductase (EC 1.5.1.12, 1.5.1.2), encoded by LMOSLCC2755_0394 or LMOSLCC2755_1390. KEGG R03293.
- H(+) + FADH2 + 1-pyrroline-3-hydroxy-5-carboxylate <=> trans-4-hydroxy-L-proline zwitterion + FAD in the intracellular. trans-4-Hydroxy-L-proline:(acceptor) oxidoreductase (EC 1.5.-.-, 1.5.1.12, 1.5.99.8), encoded by LMOSLCC2755_0394 or LMOSLCC2755_1390. KEGG R03295.
- H(+) + N-acetyl-L-gamma-glutamyl phosphate(3-) + NADPH <=> 2-acetamido-5-oxopentanoate + NADP(+) + phosphate in the intracellular. N-acetyl-L-glutamate-5-semialdehyde:NADP+ 5-oxidoreductase (phosphrylating) (EC 1.2.1.38), encoded by LMOSLCC2755_1600. KEGG R03443.
- 2 H(+) + (S)-1-pyrroline-5-carboxylate + NADPH <=> L-proline + NADP(+) in the intracellular. L-Proline:NADP+ 5-oxidoreductase (EC 1.5.1.2), encoded by LMOSLCC2755_0394 or LMOSLCC2755_1390. KEGG R01251.
- H(+) + L-gamma-glutamyl phosphate(2-) + NADPH <=> L-glutamic 5-semialdehyde zwitterion + NADP(+) + phosphate in the intracellular. L-glutamate-5-semialdehyde:NADP+ 5-oxidoreductase (phosphorylating) (EC 1.2.1.41), encoded by LMOSLCC2755_1261. KEGG R03313.
- H(+) + AH2 + (S)-1-pyrroline-5-carboxylate <=> L-proline + an oxidized electron acceptor in the intracellular. L-proline:(acceptor) oxidoreductase (EC 1.5.99.8), encoded by LMOSLCC2755_0394 or LMOSLCC2755_1390. KEGG R01253.
- H2O + L-glutamine zwitterion <=> NH4(+) + L-glutamate in the intracellular. L-Glutamine amidohydrolase (EC 1.4.1.13, 1.4.7.1, 3.5.1.2, 3.5.1.38, 4.3.3.6, 6.3.5.4, 6.3.5.5), encoded by LMOSLCC2755_1302. KEGG R00256.
- ATP + L-glutamate <=> L-gamma-glutamyl phosphate(2-) + ADP in the intracellular. ATP:L-glutamate 5-phosphotransferase (EC 2.7.2.11), encoded by LMOSLCC2755_1262. KEGG R00239.
- ATP + N-acetyl-L-glutamate(2-) <=> N-acetyl-L-gamma-glutamyl phosphate(3-) + ADP in the intracellular. ATP:N-acetyl-L-glutamate 5-phosphotransferase (EC 2.7.2.8), encoded by LMOSLCC2755_1598. KEGG R02649.
- creatinine + H2O <=> creatine zwitterion in the intracellular. Creatinine amidohydrolase (EC 3.5.2.10), encoded by LMOSLCC2755_2660. KEGG R01884.

Genes: LMOSLCC2755_0044, LMOSLCC2755_2153, LMOSLCC2755_2154, LMOSLCC2755_0565, LMOSLCC2755_1791, LMOSLCC2755_1792, LMOSLCC2755_1957, LMOSLCC2755_1302, LMOSLCC2755_1596, LMOSLCC2755_1599, LMOSLCC2755_1598, LMOSLCC2755_1600, LMOSLCC2755_0394, LMOSLCC2755_1390, LMOSLCC2755_1629, LMOSLCC2755_0847, LMOSLCC2755_2616, LMOSLCC2755_0043, LMOSLCC2755_0045, LMOSLCC2755_1262, LMOSLCC2755_1261, LMOSLCC2755_0009, LMOSLCC2755_2406, LMOSLCC2755_0048, LMOSLCC2755_2660

Subsystem: Arginine and proline metabolism